Purine metabolism in Rickettsia prowazekii str. Breinl
Subsystem of 1290428.3 (emmamglass/Bacterial_Pathogens_GENRE_Database), a genome-scale metabolic model of Rickettsia prowazekii str. Breinl. It holds 41 reactions and 43 genes.
The model file names no subsystems; reactions are grouped by the subsystem or pathway that their identifiers have in BiGG, VMH, KEGG or MetaCyc, so a group may be only a fragment of its pathway.
The model names genes by KEGG entries, such as rpr:RP638. These are probably homologs, not this organism's own genes.

1. Adenylokinase (rxn27685_c), EC 2.7.4.3
   ATP + AMP + H+ <=> 2 ADP  (cytosol)
   Genes: rpr:RP638

2. Adenylate Cyclase, Nucleus (rxn35429_c), EC 4.6.1.1
   ATP => cAMP + PPi + H+  (cytosol)
   Genes: aol:S58_15540 or lfs:HFV01_24045 or arp:NIES39_E02730 or lep:Lepto7376_4199

3. Guanylate Cyclase, Nucleus (rxn35443_c), EC 4.6.1.1, 4.6.1.2
   GTP => cGMP + PPi + H+  (cytosol)
   Genes: aol:S58_15540 or lfs:HFV01_24045 or arp:NIES39_E02730 or lep:Lepto7376_4199

4. 2'-Deoxyguanosine 5'-diphosphate:oxidized-thioredoxin (rxn30429_c), EC 1.17.4.1
   GDP + trdrd <=> dGDP + H2O + trdox  (cytosol)
   Genes: rpr:RP512 or rpr:RP513

5. Dgmp Phosphotransferase (rxn32939_c), EC 2.7.4.12, 2.7.4.8
   ATP + H+ + dGMP <=> ADP + dGDP  (cytosol)
   Genes: rpr:RP765

6. Dgdp Phosphotransferase (rxn33383_c), EC 2.7.4.6
   ATP + dGDP <=> ADP + dGTP  (cytosol)
   Genes: rpw:M9W_00260

7. 2'-Deoxyguanosine 5'-triphosphate diphosphohydrolase (rxn32974_c), EC 3.6.1.-, 3.6.1.19
   H2O + dGTP => dGMP + PPi + 2 H+  (cytosol)
   Genes: cst:CLOST_0588

8. dGTP triphosphohydrolase (rxn01352_c), EC 3.1.5.1
   H2O + dGTP <=> Deoxyguanosine + Triphosphate + H+  (cytosol)
   Genes: rpr:RP064

9. 2'-Deoxyadenosine 5'-diphosphate:oxidized-thioredoxin (rxn30428_c), EC 1.17.4.1
   ADP + trdrd <=> H2O + dADP + trdox  (cytosol)
   Genes: rpr:RP512 or rpr:RP513

10. Atp:Damp Phosphotransferase (rxn32473_c), EC 2.7.4.11, 2.7.4.3
   dAMP + ATP + H+ <=> ADP + dADP  (cytosol)
   Genes: rpr:RP638

11. Dadp Phosphotransferase (rxn31847_c), EC 2.7.4.6
   ATP + dADP <=> ADP + dATP  (cytosol)
   Genes: rpw:M9W_00260

12. AMP polynucleotidylexotransferase (rxn38266_c), EC 2.7.7.19, 2.7.7.48, 2.7.7.6
   PPi => ATP  (cytosol)
   Genes: rpr:RP141 or rpr:RP635 or rpr:RP578 or rpr:RP140

13. Gtp:Rna Guanylyltransferase (Dna-Directed) (rxn05846_c), EC 2.7.7.48, 2.7.7.6
   PPi => GTP  (cytosol)
   Genes: rpr:RP141 or rpr:RP635 or rpr:RP578 or rpr:RP140

14. Sulfate Adenylyltransferase (rxn33490_c), EC 2.7.7.4
   APS + PPi => Sulfate + ATP  (cytosol)
   Genes: brc:BCCGELA001_32535 or pmob:HG718_01310 or sno:Snov_3279 or mpri:MP3633_1963

15. Adenylylsulfate Kinase (rxn27688_c), EC 2.7.1.25
   ATP + APS <=> 3-phosphoadenylylsulfate + ADP + H+  (cytosol)
   Genes: brc:BCCGELA001_32535 or pmob:HG718_01310 or sno:Snov_3279

16. Polyribonucleotide:Phosphate Guanylyltransferase (rxn05844_c), EC 2.7.7.8
   Phosphate => GDP  (cytosol)
   Genes: rpo:MA1_02425

17. Polyribonucleotide:Phosphate Adenylyltransferase (rxn05842_c), EC 2.7.7.8
   Phosphate => ADP  (cytosol)
   Genes: rpo:MA1_02425

18. Deoxyadenosine 5'-Triphosphate:Dna Deoxynucleotidyltransferase (Dna-Directed) (rxn05816_c), EC 2.7.7.7
   PPi => dATP  (cytosol)
   Genes: kbs:EPA93_43445 or rpr:RP778 or rpr:RP732 or rpl:H375_4340 or rpr:RP419 or mic:Mic7113_6438 or rpr:RP865 or rpl:H375_7470 or rpl:H375_6420 or sul:SYO3AOP1_0601 or rpo:MA1_00830 or mesp:C1M53_11155 or gmo:NCTC11323_00937

19. Deoxyguanosine 5'-Triphosphate:Dna Deoxynucleotidyltransferase (Dna-Directed) (rxn05817_c), EC 2.7.7.7
   PPi => dGTP  (cytosol)
   Genes: kbs:EPA93_43445 or rpr:RP778 or rpr:RP732 or rpl:H375_4340 or rpr:RP419 or mic:Mic7113_6438 or rpr:RP865 or rpl:H375_7470 or rpl:H375_6420 or sul:SYO3AOP1_0601 or rpo:MA1_00830 or mesp:C1M53_11155 or gmo:NCTC11323_00937

20. Phosphoribosylaminoimidazole-Succinocarboxamide Synthetase (rxn37546_c), EC 6.3.2.6
   5'-Phosphoribosyl-4-carboxy-5-aminoimidazole + ATP + L-Aspartate => SAICAR + ADP + Phosphate + 2 H+  (cytosol)
   Genes: rpl:H375_4000

21. APS:ATP adenylyltransferase (rxn35431_c), EC 2.7.7.53
   ATP + APS => AppppA + Sulfate + H+  (cytosol)
   Genes: suli:C1J05_04215

22. P1,P4-Bis(5'-Adenosyl)-Tetraphosphate Adenylohydrolase (rxn00133_c), EC 3.6.1.17, 3.6.1.61
   H2O + AppppA <=> ATP + AMP + H+  (cytosol)
   Genes: mhd:Marky_0630

23. ADP:ATP adenylyltransferase (rxn35428_c), EC 2.7.7.53
   ATP + ADP => Phosphate + H+ + AppppA  (cytosol)
   Genes: suli:C1J05_04215

24. Guanine Deaminase (rxn33256_c), EC 3.5.4.3
   H2O + H+ + Guanine => XAN + NH3  (cytosol)
   Genes: rru:Rru_A0650

25. XTP pyrophosphohydrolase (rxn01962_c), EC 3.6.1.-, 3.6.1.19, 3.6.1.66
   XTP + H2O => XMP + PPi + 2 H+  (cytosol)
   Genes: cst:CLOST_0588

26. GTP diphosphohydrolase (diphosphate-forming) (rxn33568_c), EC 3.6.1.19, 3.6.1.8
   H2O + GTP => GMP + PPi + 2 H+  (cytosol)
   Genes: cst:CLOST_0588

27. Guanylate Kinase (rxn32176_c), EC 2.7.4.8
   ATP + H+ + GMP <=> ADP + GDP  (cytosol)
   Genes: rpr:RP765

28. Gtp Diphosphokinase (rxn33193_c), EC 2.7.6.5
   ATP + GTP <=> AMP + 2 H+ + Guanosine 5'-triphosphate,3'-diphosphate  (cytosol)
   Genes: kon:CONE_0723

29. Guanosine-5'-Triphosphate,3'-Diphosphate Pyrophosphatase (rxn33412_c), EC 3.6.1.11, 3.6.1.40
   Guanosine 5'-triphosphate,3'-diphosphate + H2O => Phosphate + H+ + Guanosine 3',5'-bis(diphosphate)  (cytosol)
   Genes: rpr:RP294 or tid:Thein_0147

30. Guanosine-3',5'-bis(diphosphate) 3'-pyrophosphohydrolase (rxn33062_c), EC 3.1.7.2
   Guanosine 3',5'-bis(diphosphate) + H2O => PPi + GDP  (cytosol)
   Genes: ras:RAS_09100 or rfe:RF_0438

31. ATP:IDP phosphotransferase (rxn33573_c), EC 2.7.4.6
   IDP + ATP <=> ADP + ITP  (cytosol)
   Genes: rpw:M9W_00260

32. Inosine 5'-triphosphate pyrophosphohydrolase (rxn32148_c), EC 3.6.1.-, 3.6.1.19, 3.6.1.8
   ITP + H2O => IMP + PPi + 2 H+  (cytosol)
   Genes: cst:CLOST_0588

33. 5'-Inosinate phosphoribohydrolase (rxn00833_c), EC 3.2.2.12
   H2O + IMP <=> HYXN + ribose-5-phosphate  (cytosol)

34. ATP:ADP phosphatransferase (rxn14393_c)
   =>
   Genes: rpw:M9W_00260 Closed in the default model.

35. Gdp Phosphotransferase (rxn33024_c), EC 2.7.4.6
   ATP + GDP <=> ADP + GTP  (cytosol)
   Genes: rpw:M9W_00260

36. Atp:Didp Phosphotransferase (rxn02517_c), EC 2.7.4.6
   dIDP + ATP <=> dITP + ADP  (cytosol)
   Genes: rpw:M9W_00260

37. 2'-Deoxyinosine-5'-triphosphate pyrophosphohydrolase (rxn02518_c), EC 3.6.1.-, 3.6.1.19
   dITP + H2O => dIMP + PPi + 2 H+  (cytosol)
   Genes: cst:CLOST_0588

38. 3.6.4.9-RXN (rxn38233_c), EC 3.6.1.15, 3.6.1.3, 3.6.1.5
   H2O + ATP => ADP + Phosphate + H+  (cytosol)
   Genes: tim:GMBLW1_08140

39. ATP:deoxyadenosine 5'-phosphotransferase (rxn01508_c), EC 2.7.1.76
   Deoxyadenosine + ATP <=> ADP + H+ + dAMP  (cytosol)

40. 10-Formyltetrahydrofolate:5'-Phosphoribosyl-5-Amino-4-Imidazolecarboxamide Formyltransferase (rxn03137_c), EC 2.1.2.3
   AICAR + 10-Formyltetrahydrofolate <=> Tetrahydrofolate + FAICAR  (cytosol)

41. IMP 1,2-hydrolase (decyclizing) (rxn00832_c), EC 2.1.2.3, 3.5.4.10
   FAICAR => H2O + IMP  (cytosol)